Reactions with no subsystem in an organism or community that the file does not name (part 3 of 3)
Subsystem of Model Exported from COBRA Toolbox (emilpaulitz/PCM), a genome-scale metabolic model of an organism or community that the file does not name. It holds 722 reactions and 495 genes.

371. usage_prot_G00590
   prot_pool -> prot_G00590  (chloroplast)
   Genes: ATKyr_1_2G42480

372. usage_prot_G00604
   prot_pool -> prot_G00604  (chloroplast)
   Genes: ATKyr_1_2G14410

373. usage_prot_G00608
   prot_pool -> prot_G00608  (chloroplast)
   Genes: ATKyr_1_2G15450

374. usage_prot_G00613
   prot_pool -> prot_G00613  (chloroplast)
   Genes: ATKyr_1_2G17510

375. usage_prot_G00614
   prot_pool -> prot_G00614  (chloroplast)
   Genes: ATKyr_1_2G44460

376. usage_prot_G00619
   prot_pool -> prot_G00619  (chloroplast)
   Genes: ATKyr_1_2G29460

377. usage_prot_G00620
   prot_pool -> prot_G00620  (chloroplast)
   Genes: ATKyr_1_2G15260

378. usage_prot_G00625
   prot_pool -> prot_G00625  (chloroplast)
   Genes: ATKyr_1_2G31120

379. usage_prot_G00626
   prot_pool -> prot_G00626  (chloroplast)
   Genes: ATKyr_1_2G25890

380. usage_prot_G00627
   prot_pool -> prot_G00627  (chloroplast)
   Genes: ATKyr_1_2G48060

381. usage_prot_G00630
   prot_pool -> prot_G00630  (chloroplast)
   Genes: ATKyr_1_2G31890

382. usage_prot_G00636
   prot_pool -> prot_G00636  (chloroplast)
   Genes: ATKyr_1_2G28870

383. usage_prot_G00639
   prot_pool -> prot_G00639  (chloroplast)
   Genes: ATKyr_1_2G35930

384. usage_prot_G00640
   prot_pool -> prot_G00640  (chloroplast)
   Genes: ATKyr_1_2G22600

385. usage_prot_G00641
   prot_pool -> prot_G00641  (chloroplast)
   Genes: ATKyr_1_2G45540

386. usage_prot_G00648
   prot_pool -> prot_G00648  (chloroplast)
   Genes: ATKyr_1_2G23970

387. usage_prot_G00657
   prot_pool -> prot_G00657  (chloroplast)
   Genes: ATKyr_1_3G23570

388. usage_prot_G00663
   prot_pool -> prot_G00663  (chloroplast)
   Genes: ATKyr_1_3G49810

389. usage_prot_G00665
   prot_pool -> prot_G00665  (chloroplast)
   Genes: ATKyr_1_3G20070

390. usage_prot_G00670
   prot_pool -> prot_G00670  (chloroplast)
   Genes: ATKyr_1_3G23660

391. usage_prot_G00674
   prot_pool -> prot_G00674  (chloroplast)
   Genes: ATKyr_1_3G40820

392. usage_prot_G00675
   prot_pool -> prot_G00675  (chloroplast)
   Genes: ATKyr_1_3G15560

393. usage_prot_G00679
   prot_pool -> prot_G00679  (chloroplast)
   Genes: ATKyr_1_3G35770

394. usage_prot_G00680
   prot_pool -> prot_G00680  (chloroplast)
   Genes: ATKyr_1_3G38160

395. usage_prot_G00684
   prot_pool -> prot_G00684  (chloroplast)
   Genes: ATKyr_1_3G44090

396. usage_prot_G00685
   prot_pool -> prot_G00685  (chloroplast)
   Genes: ATKyr_1_3G36880

397. usage_prot_G00692
   prot_pool -> prot_G00692  (chloroplast)
   Genes: ATKyr_1_3G48160

398. usage_prot_G00694
   prot_pool -> prot_G00694  (chloroplast)
   Genes: ATKyr_1_3G46090

399. usage_prot_G00698
   prot_pool -> prot_G00698  (chloroplast)
   Genes: ATKyr_1_3G26140

400. usage_prot_G00699
   prot_pool -> prot_G00699  (chloroplast)
   Genes: ATKyr_1_3G49830

401. usage_prot_G00703
   prot_pool -> prot_G00703  (chloroplast)
   Genes: ATKyr_1_3G16940

402. usage_prot_G00706
   prot_pool -> prot_G00706  (chloroplast)
   Genes: ATKyr_1_3G50580

403. usage_prot_G00707
   prot_pool -> prot_G00707  (chloroplast)
   Genes: ATKyr_1_3G35970

404. usage_prot_G00710
   prot_pool -> prot_G00710  (chloroplast)
   Genes: ATKyr_1_3G51760

405. usage_prot_G00713
   prot_pool -> prot_G00713  (chloroplast)
   Genes: ATKyr_1_3G50200

406. usage_prot_G00715
   prot_pool -> prot_G00715  (chloroplast)
   Genes: ATKyr_1_3G25050

407. usage_prot_G00717
   prot_pool -> prot_G00717  (chloroplast)
   Genes: ATKyr_1_3G19950

408. usage_prot_G00718
   prot_pool -> prot_G00718  (chloroplast)
   Genes: ATKyr_1_3G29780

409. usage_prot_G00728
   prot_pool -> prot_G00728  (chloroplast)
   Genes: ATKyr_1_3G10570

410. usage_prot_G00730
   prot_pool -> prot_G00730  (chloroplast)
   Genes: ATKyr_1_3G52590

411. usage_prot_G00732
   prot_pool -> prot_G00732  (chloroplast)
   Genes: ATKyr_1_3G30320

412. usage_prot_G00736
   prot_pool -> prot_G00736  (chloroplast)
   Genes: ATKyr_1_3G25450

413. usage_prot_G00738
   prot_pool -> prot_G00738  (chloroplast)
   Genes: ATKyr_1_3G32100

414. usage_prot_G00739
   prot_pool -> prot_G00739  (chloroplast)
   Genes: ATKyr_1_3G43450

415. usage_prot_G00744
   prot_pool -> prot_G00744  (chloroplast)
   Genes: ATKyr_1_3G51990

416. usage_prot_G00745
   prot_pool -> prot_G00745  (chloroplast)
   Genes: ATKyr_1_3G38420

417. usage_prot_G00748
   prot_pool -> prot_G00748  (chloroplast)
   Genes: ATKyr_1_3G56720

418. usage_prot_G00749
   prot_pool -> prot_G00749  (chloroplast)
   Genes: ATKyr_1_3G23680

419. usage_prot_G00757
   prot_pool -> prot_G00757  (chloroplast)
   Genes: ATKyr_1_3G48800

420. usage_prot_G00761
   prot_pool -> prot_G00761  (chloroplast)
   Genes: ATKyr_1_3G45010

421. usage_prot_G00764
   prot_pool -> prot_G00764  (chloroplast)
   Genes: ATKyr_1_3G10510

422. usage_prot_G00771
   prot_pool -> prot_G00771  (chloroplast)
   Genes: ATKyr_1_3G23510

423. usage_prot_G00772
   prot_pool -> prot_G00772  (chloroplast)
   Genes: ATKyr_1_3G30380

424. usage_prot_G00774
   prot_pool -> prot_G00774  (chloroplast)
   Genes: ATKyr_1_3G51160

425. usage_prot_G00776
   prot_pool -> prot_G00776  (chloroplast)
   Genes: ATKyr_1_3G31640

426. usage_prot_G00777
   prot_pool -> prot_G00777  (chloroplast)
   Genes: ATKyr_1_3G10130

427. usage_prot_G00783
   prot_pool -> prot_G00783  (chloroplast)
   Genes: ATKyr_1_3G52640

428. usage_prot_G00786
   prot_pool -> prot_G00786  (chloroplast)
   Genes: ATKyr_1_3G53590

429. usage_prot_G00791
   prot_pool -> prot_G00791  (chloroplast)
   Genes: ATKyr_1_3G11740

430. usage_prot_G00794
   prot_pool -> prot_G00794  (chloroplast)
   Genes: ATKyr_1_3G11680

431. usage_prot_G00795
   prot_pool -> prot_G00795  (chloroplast)
   Genes: ATKyr_1_3G53900

432. usage_prot_G00799
   prot_pool -> prot_G00799  (chloroplast)
   Genes: ATKyr_1_3G13910

433. usage_prot_G00801
   prot_pool -> prot_G00801  (chloroplast)
   Genes: ATKyr_1_3G43920

434. usage_prot_G00805
   prot_pool -> prot_G00805  (chloroplast)
   Genes: ATKyr_1_3G34820

435. usage_prot_G00807
   prot_pool -> prot_G00807  (chloroplast)
   Genes: ATKyr_1_3G58000

436. usage_prot_G00809
   prot_pool -> prot_G00809  (chloroplast)
   Genes: ATKyr_1_3G11690

437. usage_prot_G00818
   prot_pool -> prot_G00818  (chloroplast)
   Genes: ATKyr_1_3G55450

438. usage_prot_G00824
   prot_pool -> prot_G00824  (chloroplast)
   Genes: ATKyr_1_3G23120

439. usage_prot_G00825
   prot_pool -> prot_G00825  (chloroplast)
   Genes: ATKyr_1_3G50970

440. usage_prot_G00826
   prot_pool -> prot_G00826  (chloroplast)
   Genes: ATKyr_1_3G26980

441. usage_prot_G00831
   prot_pool -> prot_G00831  (chloroplast)
   Genes: ATKyr_1_3G53810

442. usage_prot_G00833
   prot_pool -> prot_G00833  (chloroplast)
   Genes: ATKyr_1_3G18860

443. usage_prot_G00834
   prot_pool -> prot_G00834  (chloroplast)
   Genes: ATKyr_1_3G20850

444. usage_prot_G00836
   prot_pool -> prot_G00836  (chloroplast)
   Genes: ATKyr_1_3G47040

445. usage_prot_G00837
   prot_pool -> prot_G00837  (chloroplast)
   Genes: ATKyr_1_3G34810

446. usage_prot_G00838
   prot_pool -> prot_G00838  (chloroplast)
   Genes: ATKyr_1_3G11080

447. usage_prot_G00840
   prot_pool -> prot_G00840  (chloroplast)
   Genes: ATKyr_1_3G29540

448. usage_prot_G00842
   prot_pool -> prot_G00842  (chloroplast)
   Genes: ATKyr_1_3G44230

449. usage_prot_G00843
   prot_pool -> prot_G00843  (chloroplast)
   Genes: ATKyr_1_3G19970

450. usage_prot_G00849
   prot_pool -> prot_G00849  (chloroplast)
   Genes: ATKyr_1_3G48330

451. usage_prot_G00857
   prot_pool -> prot_G00857  (chloroplast)
   Genes: ATKyr_1_3G10550

452. usage_prot_G00868
   prot_pool -> prot_G00868  (chloroplast)
   Genes: ATKyr_1_3G18000

453. usage_prot_G00869
   prot_pool -> prot_G00869  (chloroplast)
   Genes: ATKyr_1_3G54730

454. usage_prot_G00874
   prot_pool -> prot_G00874  (chloroplast)
   Genes: ATKyr_1_3G49120

455. usage_prot_G00876
   prot_pool -> prot_G00876  (chloroplast)
   Genes: ATKyr_1_3G34910

456. usage_prot_G00879
   prot_pool -> prot_G00879  (chloroplast)
   Genes: ATKyr_1_3G28670

457. usage_prot_G00882
   prot_pool -> prot_G00882  (chloroplast)
   Genes: ATKyr_1_3G34830

458. usage_prot_G00883
   prot_pool -> prot_G00883  (chloroplast)
   Genes: ATKyr_1_3G30770

459. usage_prot_G00884
   prot_pool -> prot_G00884  (chloroplast)
   Genes: ATKyr_1_3G34240

460. usage_prot_G00885
   prot_pool -> prot_G00885  (chloroplast)
   Genes: ATKyr_1_3G49260

461. usage_prot_G00891
   prot_pool -> prot_G00891  (chloroplast)
   Genes: ATKyr_1_3G24050

462. usage_prot_G00894
   prot_pool -> prot_G00894  (chloroplast)
   Genes: ATKyr_1_3G11700

463. usage_prot_G00898
   prot_pool -> prot_G00898  (chloroplast)
   Genes: ATKyr_1_3G27880

464. usage_prot_G00899
   prot_pool -> prot_G00899  (chloroplast)
   Genes: ATKyr_1_3G42830

465. usage_prot_G00903
   prot_pool -> prot_G00903  (chloroplast)
   Genes: ATKyr_1_3G55550

466. usage_prot_G00904
   prot_pool -> prot_G00904  (chloroplast)
   Genes: ATKyr_1_3G42910

467. usage_prot_G00905
   prot_pool -> prot_G00905  (chloroplast)
   Genes: ATKyr_1_3G41030

468. usage_prot_G00907
   prot_pool -> prot_G00907  (chloroplast)
   Genes: ATKyr_1_3G52310

469. usage_prot_G00909
   prot_pool -> prot_G00909  (chloroplast)
   Genes: ATKyr_1_3G23630

470. usage_prot_G00912
   prot_pool -> prot_G00912  (chloroplast)
   Genes: ATKyr_1_3G21670

471. usage_prot_G00914
   prot_pool -> prot_G00914  (chloroplast)
   Genes: ATKyr_1_3G20890

472. usage_prot_G00915
   prot_pool -> prot_G00915  (chloroplast)
   Genes: ATKyr_1_3G33110

473. usage_prot_G00918
   prot_pool -> prot_G00918  (chloroplast)
   Genes: ATKyr_1_3G50230

474. usage_prot_G00921
   prot_pool -> prot_G00921  (chloroplast)
   Genes: ATKyr_1_3G39060

475. usage_prot_G00932
   prot_pool -> prot_G00932  (chloroplast)
   Genes: ATKyr_1_3G32170

476. usage_prot_G00938
   prot_pool -> prot_G00938  (chloroplast)
   Genes: ATKyr_1_3G51030

477. usage_prot_G00946
   prot_pool -> prot_G00946  (chloroplast)
   Genes: ATKyr_1_3G33130

478. usage_prot_G00947
   prot_pool -> prot_G00947  (chloroplast)
   Genes: ATKyr_1_3G10200

479. usage_prot_G00948
   prot_pool -> prot_G00948  (chloroplast)
   Genes: ATKyr_1_3G11860

480. usage_prot_G00949
   prot_pool -> prot_G00949  (chloroplast)
   Genes: ATKyr_1_3G51210

481. usage_prot_G00950
   prot_pool -> prot_G00950  (chloroplast)
   Genes: ATKyr_1_3G12720

482. usage_prot_G00951
   prot_pool -> prot_G00951  (chloroplast)
   Genes: ATKyr_1_3G25330

483. usage_prot_G00955
   prot_pool -> prot_G00955  (chloroplast)
   Genes: ATKyr_1_4G34700

484. usage_prot_G00956
   prot_pool -> prot_G00956  (chloroplast)
   Genes: ATKyr_1_4G30500

485. usage_prot_G00959
   prot_pool -> prot_G00959  (chloroplast)
   Genes: ATKyr_1_4G39840

486. usage_prot_G00966
   prot_pool -> prot_G00966  (chloroplast)
   Genes: ATKyr_1_4G14930

487. usage_prot_G00967
   prot_pool -> prot_G00967  (chloroplast)
   Genes: ATKyr_1_4G40090

488. usage_prot_G00968
   prot_pool -> prot_G00968  (chloroplast)
   Genes: ATKyr_1_4G41550

489. usage_prot_G00980
   prot_pool -> prot_G00980  (chloroplast)
   Genes: ATKyr_1_4G29720

490. usage_prot_G00983
   prot_pool -> prot_G00983  (chloroplast)
   Genes: ATKyr_1_4G38220

491. usage_prot_G00987
   prot_pool -> prot_G00987  (chloroplast)
   Genes: ATKyr_1_4G45730

492. usage_prot_G00989
   prot_pool -> prot_G00989  (chloroplast)
   Genes: ATKyr_1_4G34360

493. usage_prot_G00995
   prot_pool -> prot_G00995  (chloroplast)
   Genes: ATKyr_1_4G37880

494. usage_prot_G00998
   prot_pool -> prot_G00998  (chloroplast)
   Genes: ATKyr_1_4G32150

495. usage_prot_G01001
   prot_pool -> prot_G01001  (chloroplast)
   Genes: ATKyr_1_4G22230

496. usage_prot_G01002
   prot_pool -> prot_G01002  (chloroplast)
   Genes: ATKyr_1_4G29420

497. usage_prot_G01004
   prot_pool -> prot_G01004  (chloroplast)
   Genes: ATKyr_1_4G32390

498. usage_prot_G01013
   prot_pool -> prot_G01013  (chloroplast)
   Genes: ATKyr_1_4G32950

499. usage_prot_G01022
   prot_pool -> prot_G01022  (chloroplast)
   Genes: ATKyr_1_4G13240

500. usage_prot_G01031
   prot_pool -> prot_G01031  (chloroplast)
   Genes: ATKyr_1_4G34290

501. usage_prot_G01033
   prot_pool -> prot_G01033  (chloroplast)
   Genes: ATKyr_1_4G25920

502. usage_prot_G01044
   prot_pool -> prot_G01044  (chloroplast)
   Genes: ATKyr_1_4G40350

503. usage_prot_G01050
   prot_pool -> prot_G01050  (chloroplast)
   Genes: ATKyr_1_4G25610

504. usage_prot_G01059
   prot_pool -> prot_G01059  (chloroplast)
   Genes: ATKyr_1_4G24710

505. usage_prot_G01061
   prot_pool -> prot_G01061  (chloroplast)
   Genes: ATKyr_1_4G16240

506. usage_prot_G01068
   prot_pool -> prot_G01068  (chloroplast)
   Genes: ATKyr_1_4G28660

507. usage_prot_G01069
   prot_pool -> prot_G01069  (chloroplast)
   Genes: ATKyr_1_4G21940

508. usage_prot_G01070
   prot_pool -> prot_G01070  (chloroplast)
   Genes: ATKyr_1_4G41000

509. usage_prot_G01072
   prot_pool -> prot_G01072  (chloroplast)
   Genes: ATKyr_1_4G25760

510. usage_prot_G01074
   prot_pool -> prot_G01074  (chloroplast)
   Genes: ATKyr_1_4G26620

511. usage_prot_G01076
   prot_pool -> prot_G01076  (chloroplast)
   Genes: ATKyr_1_4G37190

512. usage_prot_G01077
   prot_pool -> prot_G01077  (chloroplast)
   Genes: ATKyr_1_4G36100

513. usage_prot_G01080
   prot_pool -> prot_G01080  (chloroplast)
   Genes: ATKyr_1_4G28330

514. usage_prot_G01083
   prot_pool -> prot_G01083  (chloroplast)
   Genes: ATKyr_1_4G47250

515. usage_prot_G01093
   prot_pool -> prot_G01093  (chloroplast)
   Genes: ATKyr_1_4G44070

516. usage_prot_G01096
   prot_pool -> prot_G01096  (chloroplast)
   Genes: ATKyr_1_4G46940

517. usage_prot_G01099
   prot_pool -> prot_G01099  (chloroplast)
   Genes: ATKyr_1_4G18880

518. usage_prot_G01105
   prot_pool -> prot_G01105  (chloroplast)
   Genes: ATKyr_1_4G31930

519. usage_prot_G01114
   prot_pool -> prot_G01114  (chloroplast)
   Genes: ATKyr_1_4G43680

520. usage_prot_G01118
   prot_pool -> prot_G01118  (chloroplast)
   Genes: ATKyr_1_4G41710

521. usage_prot_G01120
   prot_pool -> prot_G01120  (chloroplast)
   Genes: ATKyr_1_4G38270

522. usage_prot_G01125
   prot_pool -> prot_G01125  (chloroplast)
   Genes: ATKyr_1_4G46130

523. usage_prot_G01127
   prot_pool -> prot_G01127  (chloroplast)
   Genes: ATKyr_1_4G39250

524. usage_prot_G01128
   prot_pool -> prot_G01128  (chloroplast)
   Genes: ATKyr_1_4G12060

525. usage_prot_G01135
   prot_pool -> prot_G01135  (chloroplast)
   Genes: ATKyr_1_4G10820

526. usage_prot_G01136
   prot_pool -> prot_G01136  (chloroplast)
   Genes: ATKyr_1_4G37140

527. usage_prot_G01142
   prot_pool -> prot_G01142  (chloroplast)
   Genes: ATKyr_1_4G40810

528. usage_prot_G01149
   prot_pool -> prot_G01149  (chloroplast)
   Genes: ATKyr_1_4G39120

529. usage_prot_G01151
   prot_pool -> prot_G01151  (chloroplast)
   Genes: ATKyr_1_4G13250

530. usage_prot_G01153
   prot_pool -> prot_G01153  (chloroplast)
   Genes: ATKyr_1_4G40130

531. usage_prot_G01161
   prot_pool -> prot_G01161  (chloroplast)
   Genes: ATKyr_1_4G46230

532. usage_prot_G01166
   prot_pool -> prot_G01166  (chloroplast)
   Genes: ATKyr_1_4G27060

533. usage_prot_G01170
   prot_pool -> prot_G01170  (chloroplast)
   Genes: ATKyr_1_4G20580

534. usage_prot_G01171
   prot_pool -> prot_G01171  (chloroplast)
   Genes: ATKyr_1_4G38230

535. usage_prot_G01172
   prot_pool -> prot_G01172  (chloroplast)
   Genes: ATKyr_1_4G34170

536. usage_prot_G01173
   prot_pool -> prot_G01173  (chloroplast)
   Genes: ATKyr_1_4G13760

537. usage_prot_G01176
   prot_pool -> prot_G01176  (chloroplast)
   Genes: ATKyr_1_4G21400

538. usage_prot_G01177
   prot_pool -> prot_G01177  (chloroplast)
   Genes: ATKyr_1_4G44930

539. usage_prot_G01181
   prot_pool -> prot_G01181  (chloroplast)
   Genes: ATKyr_1_4G22950

540. usage_prot_G01184
   prot_pool -> prot_G01184  (chloroplast)
   Genes: ATKyr_1_4G25870

541. usage_prot_G01194
   prot_pool -> prot_G01194  (chloroplast)
   Genes: ATKyr_1_4G45200

542. usage_prot_G01196
   prot_pool -> prot_G01196  (chloroplast)
   Genes: ATKyr_1_4G19240

543. usage_prot_G01199
   prot_pool -> prot_G01199  (chloroplast)
   Genes: ATKyr_1_4G42110

544. usage_prot_G01200
   prot_pool -> prot_G01200  (chloroplast)
   Genes: ATKyr_1_4G14320

545. usage_prot_G01201
   prot_pool -> prot_G01201  (chloroplast)
   Genes: ATKyr_1_4G42940

546. usage_prot_G01206
   prot_pool -> prot_G01206  (chloroplast)
   Genes: ATKyr_1_4G19940

547. usage_prot_G01215
   prot_pool -> prot_G01215  (chloroplast)
   Genes: ATKyr_1_5G49900

548. usage_prot_G01216
   prot_pool -> prot_G01216  (chloroplast)
   Genes: ATKyr_1_5G64840

549. usage_prot_G01219
   prot_pool -> prot_G01219  (chloroplast)
   Genes: ATKyr_1_5G17450

550. usage_prot_G01225
   prot_pool -> prot_G01225  (chloroplast)
   Genes: ATKyr_1_5G26850

551. usage_prot_G01226
   prot_pool -> prot_G01226  (chloroplast)
   Genes: ATKyr_1_5G18500

552. usage_prot_G01228
   prot_pool -> prot_G01228  (chloroplast)
   Genes: ATKyr_1_5G62140

553. usage_prot_G01229
   prot_pool -> prot_G01229  (chloroplast)
   Genes: ATKyr_1_5G24400

554. usage_prot_G01234
   prot_pool -> prot_G01234  (chloroplast)
   Genes: ATKyr_1_5G18670

555. usage_prot_G01247
   prot_pool -> prot_G01247  (chloroplast)
   Genes: ATKyr_1_5G10220

556. usage_prot_G01254
   prot_pool -> prot_G01254  (chloroplast)
   Genes: ATKyr_1_5G20920

557. usage_prot_G01264
   prot_pool -> prot_G01264  (chloroplast)
   Genes: ATKyr_1_5G14320

558. usage_prot_G01273
   prot_pool -> prot_G01273  (chloroplast)
   Genes: ATKyr_1_5G55800

559. usage_prot_G01278
   prot_pool -> prot_G01278  (chloroplast)
   Genes: ATKyr_1_5G24080

560. usage_prot_G01280
   prot_pool -> prot_G01280  (chloroplast)
   Genes: ATKyr_1_5G38030

561. usage_prot_G01283
   prot_pool -> prot_G01283  (chloroplast)
   Genes: ATKyr_1_5G24120

562. usage_prot_G01289
   prot_pool -> prot_G01289  (chloroplast)
   Genes: ATKyr_1_5G60110

563. usage_prot_G01290
   prot_pool -> prot_G01290  (chloroplast)
   Genes: ATKyr_1_5G35590

564. usage_prot_G01294
   prot_pool -> prot_G01294  (chloroplast)
   Genes: ATKyr_1_5G33710

565. usage_prot_G01295
   prot_pool -> prot_G01295  (chloroplast)
   Genes: ATKyr_1_5G26290

566. usage_prot_G01299
   prot_pool -> prot_G01299  (chloroplast)
   Genes: ATKyr_1_5G63460

567. usage_prot_G01304
   prot_pool -> prot_G01304  (chloroplast)
   Genes: ATKyr_1_5G29320

568. usage_prot_G01305
   prot_pool -> prot_G01305  (chloroplast)
   Genes: ATKyr_1_5G20230

569. usage_prot_G01308
   prot_pool -> prot_G01308  (chloroplast)
   Genes: ATKyr_1_5G25640

570. usage_prot_G01309
   prot_pool -> prot_G01309  (chloroplast)
   Genes: ATKyr_1_5G13660

571. usage_prot_G01311
   prot_pool -> prot_G01311  (chloroplast)
   Genes: ATKyr_1_5G21410

572. usage_prot_G01312
   prot_pool -> prot_G01312  (chloroplast)
   Genes: ATKyr_1_5G51480

573. usage_prot_G01316
   prot_pool -> prot_G01316  (chloroplast)
   Genes: ATKyr_1_5G52480

574. usage_prot_G01318
   prot_pool -> prot_G01318  (chloroplast)
   Genes: ATKyr_1_5G65710

575. usage_prot_G01322
   prot_pool -> prot_G01322  (chloroplast)
   Genes: ATKyr_1_5G29420

576. usage_prot_G01330
   prot_pool -> prot_G01330  (chloroplast)
   Genes: ATKyr_1_5G43000

577. usage_prot_G01338
   prot_pool -> prot_G01338  (chloroplast)
   Genes: ATKyr_1_5G21210

578. usage_prot_G01342
   prot_pool -> prot_G01342  (chloroplast)
   Genes: ATKyr_1_5G56630

579. usage_prot_G01344
   prot_pool -> prot_G01344  (chloroplast)
   Genes: ATKyr_1_5G12970

580. usage_prot_G01348
   prot_pool -> prot_G01348  (chloroplast)
   Genes: ATKyr_1_5G14310

581. usage_prot_G01351
   prot_pool -> prot_G01351  (chloroplast)
   Genes: ATKyr_1_5G60280

582. usage_prot_G01355
   prot_pool -> prot_G01355  (chloroplast)
   Genes: ATKyr_1_5G36630

583. usage_prot_G01356
   prot_pool -> prot_G01356  (chloroplast)
   Genes: ATKyr_1_5G35730

584. usage_prot_G01357
   prot_pool -> prot_G01357  (chloroplast)
   Genes: ATKyr_1_5G57060

585. usage_prot_G01361
   prot_pool -> prot_G01361  (chloroplast)
   Genes: ATKyr_1_5G13370

586. usage_prot_G01364
   prot_pool -> prot_G01364  (chloroplast)
   Genes: ATKyr_1_5G52350

587. usage_prot_G01366
   prot_pool -> prot_G01366  (chloroplast)
   Genes: ATKyr_1_5G61420

588. usage_prot_G01372
   prot_pool -> prot_G01372  (chloroplast)
   Genes: ATKyr_1_5G53640

589. usage_prot_G01388
   prot_pool -> prot_G01388  (chloroplast)
   Genes: ATKyr_1_5G27680

590. usage_prot_G01389
   prot_pool -> prot_G01389  (chloroplast)
   Genes: ATKyr_1_5G49310

591. usage_prot_G01390
   prot_pool -> prot_G01390  (chloroplast)
   Genes: ATKyr_1_5G51400

592. usage_prot_G01392
   prot_pool -> prot_G01392  (chloroplast)
   Genes: ATKyr_1_5G24910

593. usage_prot_G01395
   prot_pool -> prot_G01395  (chloroplast)
   Genes: ATKyr_1_5G10590

594. usage_prot_G01396
   prot_pool -> prot_G01396  (chloroplast)
   Genes: ATKyr_1_5G23220

595. usage_prot_G01397
   prot_pool -> prot_G01397  (chloroplast)
   Genes: ATKyr_1_5G64770

596. usage_prot_G01398
   prot_pool -> prot_G01398  (chloroplast)
   Genes: ATKyr_1_5G31210

597. usage_prot_G01401
   prot_pool -> prot_G01401  (chloroplast)
   Genes: ATKyr_1_5G57140

598. usage_prot_G01421
   prot_pool -> prot_G01421  (chloroplast)
   Genes: ATKyr_1_5G47030

599. usage_prot_G01424
   prot_pool -> prot_G01424  (chloroplast)
   Genes: ATKyr_1_5G35640

600. usage_prot_G01433
   prot_pool -> prot_G01433  (chloroplast)
   Genes: ATKyr_1_5G21090

601. usage_prot_G01434
   prot_pool -> prot_G01434  (chloroplast)
   Genes: ATKyr_1_5G65080

602. usage_prot_G01439
   prot_pool -> prot_G01439  (chloroplast)
   Genes: ATKyr_1_5G42970

603. usage_prot_G01442
   prot_pool -> prot_G01442  (chloroplast)
   Genes: ATKyr_1_5G38010

604. usage_prot_G01448
   prot_pool -> prot_G01448  (chloroplast)
   Genes: ATKyr_1_5G31070

605. usage_prot_G01450
   prot_pool -> prot_G01450  (chloroplast)
   Genes: ATKyr_1_5G49090

606. usage_prot_G01451
   prot_pool -> prot_G01451  (chloroplast)
   Genes: ATKyr_1_5G50740

607. usage_prot_G01452
   prot_pool -> prot_G01452  (chloroplast)
   Genes: ATKyr_1_5G29430

608. usage_prot_G01453
   prot_pool -> prot_G01453  (chloroplast)
   Genes: ATKyr_1_5G45200

609. usage_prot_G01454
   prot_pool -> prot_G01454  (chloroplast)
   Genes: ATKyr_1_5G28480

610. usage_prot_G01470
   prot_pool -> prot_G01470  (chloroplast)
   Genes: ATKyr_1_5G65200

611. usage_prot_G01473
   prot_pool -> prot_G01473  (chloroplast)
   Genes: ATKyr_1_5G17980

612. usage_prot_G01479
   prot_pool -> prot_G01479  (chloroplast)
   Genes: ATKyr_1_5G20930

613. usage_prot_G01487
   prot_pool -> prot_G01487  (chloroplast)
   Genes: ATKyr_1_5G50090

614. usage_prot_G01491
   prot_pool -> prot_G01491  (chloroplast)
   Genes: ATKyr_1_5G32640

615. usage_prot_G01492
   prot_pool -> prot_G01492  (chloroplast)
   Genes: ATKyr_1_5G44950

616. usage_prot_G01494
   prot_pool -> prot_G01494  (chloroplast)
   Genes: ATKyr_1_5G23940

617. usage_prot_G01496
   prot_pool -> prot_G01496  (chloroplast)
   Genes: ATKyr_1_5G48200

618. usage_prot_G01501
   prot_pool -> prot_G01501  (chloroplast)
   Genes: ATKyr_1_5G38020

619. usage_prot_G01506
   prot_pool -> prot_G01506  (chloroplast)
   Genes: ATKyr_1_5G22430

620. usage_prot_G01522
   prot_pool -> prot_G01522  (chloroplast)
   Genes: ATKyr_1_5G23930

621. usage_prot_G01524
   prot_pool -> prot_G01524  (chloroplast)
   Genes: ATKyr_1_5G53080

622. usage_prot_G01528
   prot_pool -> prot_G01528  (chloroplast)
   Genes: ATKyr_1_5G16970

623. usage_prot_G01529
   prot_pool -> prot_G01529  (chloroplast)
   Genes: ATKyr_1_5G29790

624. usage_prot_G01536
   prot_pool -> prot_G01536  (chloroplast)
   Genes: ATKyr_1_5G45530

625. usage_prot_G01537
   prot_pool -> prot_G01537  (chloroplast)
   Genes: ATKyr_1_5G35940

626. usage_prot_G01538
   prot_pool -> prot_G01538  (chloroplast)
   Genes: ATKyr_1_5G51820

627. usage_prot_G01539
   prot_pool -> prot_G01539  (chloroplast)
   Genes: ATKyr_1_5G62860

628. usage_prot_G01542
   prot_pool -> prot_G01542  (chloroplast)
   Genes: ATKyr_1_5G29780

629. usage_prot_G01543
   prot_pool -> prot_G01543  (chloroplast)
   Genes: ATKyr_1_5G29560

630. usage_prot_G01549
   prot_pool -> prot_G01549  (chloroplast)
   Genes: ATKyr_1_5G20070

631. usage_prot_G01551
   prot_pool -> prot_G01551  (chloroplast)
   Genes: ATKyr_1_5G12410

632. usage_prot_G01552
   prot_pool -> prot_G01552  (chloroplast)
   Genes: ATKyr_1_5G61920

633. usage_prot_G01554
   prot_pool -> prot_G01554  (chloroplast)
   Genes: ATKyr_1_5G19190

634. usage_prot_G01555
   prot_pool -> prot_G01555  (chloroplast)
   Genes: ATKyr_1_5G56670

635. usage_prot_G01556
   prot_pool -> prot_G01556  (chloroplast)
   Genes: ATKyr_1_5G62610

636. usage_prot_G01557
   prot_pool -> prot_G01557  (chloroplast)
   Genes: ATKyr_1_5G23140

637. usage_prot_G01562
   prot_pool -> prot_G01562  (chloroplast)
   Genes: ATKyr_1_5G36080

638. usage_prot_G01566
   prot_pool -> prot_G01566  (chloroplast)
   Genes: ATKyr_1_5G22530

639. usage_prot_G01567
   prot_pool -> prot_G01567  (chloroplast)
   Genes: ATKyr_1_5G47450

640. usage_prot_G01568
   prot_pool -> prot_G01568  (chloroplast)
   Genes: ATKyr_1_5G41860

641. usage_prot_G01571
   prot_pool -> prot_G01571  (chloroplast)
   Genes: ATKyr_1_CG10640

642. usage_prot_G01572
   prot_pool -> prot_G01572  (chloroplast)
   Genes: ATKyr_1_CG10590

643. usage_prot_G01576
   prot_pool -> prot_G01576  (chloroplast)
   Genes: ATKyr_1_CG10930

644. usage_prot_G01577
   prot_pool -> prot_G01577  (chloroplast)
   Genes: ATKyr_1_CG10140

645. usage_prot_G01579
   prot_pool -> prot_G01579  (chloroplast)
   Genes: ATKyr_1_CG10250

646. usage_prot_G01591
   prot_pool -> prot_G01591  (chloroplast)
   Genes: ATKyr_1_CG10390

647. usage_prot_G01594
   prot_pool -> prot_G01594  (chloroplast)
   Genes: ATKyr_1_CG10490

648. usage_prot_G01595
   prot_pool -> prot_G01595  (chloroplast)
   Genes: ATKyr_1_CG10600

649. usage_prot_G01596
   prot_pool -> prot_G01596  (chloroplast)
   Genes: ATKyr_1_CG10730

650. usage_prot_G01599
   prot_pool -> prot_G01599  (chloroplast)
   Genes: ATKyr_1_CG10210

651. usage_prot_G01605
   prot_pool -> prot_G01605  (chloroplast)
   Genes: ATKyr_1_CG10240

652. usage_prot_G01606
   prot_pool -> prot_G01606  (chloroplast)
   Genes: ATKyr_1_CG10150

653. usage_prot_G01610
   prot_pool -> prot_G01610  (chloroplast)
   Genes: ATKyr_1_CG10420

654. usage_prot_G01611
   prot_pool -> prot_G01611  (chloroplast)
   Genes: ATKyr_1_CG10970

655. usage_prot_G01612
   prot_pool -> prot_G01612  (chloroplast)
   Genes: ATKyr_1_CG10320

656. usage_prot_G01613
   prot_pool -> prot_G01613  (chloroplast)
   Genes: ATKyr_1_CG10360

657. usage_prot_G01620
   prot_pool -> prot_G01620  (chloroplast)
   Genes: ATKyr_1_CG10010

658. usage_prot_G01622
   prot_pool -> prot_G01622  (chloroplast)
   Genes: ATKyr_1_CG10300

659. usage_prot_G01626
   prot_pool -> prot_G01626  (chloroplast)
   Genes: ATKyr_1_CG10550

660. usage_prot_G01630
   prot_pool -> prot_G01630  (chloroplast)
   Genes: ATKyr_1_CG10500

661. usage_prot_G01632
   prot_pool -> prot_G01632  (chloroplast)
   Genes: ATKyr_1_CG10480

662. usage_prot_G01633
   prot_pool -> prot_G01633  (chloroplast)
   Genes: ATKyr_1_CG10160

663. usage_prot_G01634
   prot_pool -> prot_G01634  (chloroplast)
   Genes: ATKyr_1_CG10470

664. usage_prot_G01640
   prot_pool -> prot_G01640  (chloroplast)
   Genes: ATKyr_1_CG10350

665. usage_prot_G01643
   prot_pool -> prot_G01643  (chloroplast)
   Genes: ATKyr_1_CG10380

666. usage_prot_G01644
   prot_pool -> prot_G01644  (chloroplast)
   Genes: ATKyr_1_CG10370

667. usage_prot_G01647
   prot_pool -> prot_G01647  (chloroplast)
   Genes: ATKyr_1_CG10510

668. usage_prot_G01649
   prot_pool -> prot_G01649  (chloroplast)
   Genes: ATKyr_1_CG10440

669. usage_prot_G01650
   prot_pool -> prot_G01650  (chloroplast)
   Genes: ATKyr_1_CG10220

670. usage_prot_G01652
   prot_pool -> prot_G01652  (chloroplast)
   Genes: ATKyr_1_CG10330

671. usage_prot_G01653
   prot_pool -> prot_G01653  (chloroplast)
   Genes: ATKyr_1_CG10260

672. usage_prot_G01655
   prot_pool -> prot_G01655  (chloroplast)
   Genes: ATKyr_1_CG10880

673. usage_prot_O23553
   prot_pool -> prot_O23553  (chloroplast)
   Genes: At4g17090

674. usage_prot_P25853
   prot_pool -> prot_P25853  (chloroplast)
   Genes: At4g15210

675. usage_prot_P32068
   prot_pool -> prot_P32068  (chloroplast)
   Genes: At5g05730

676. usage_prot_P55230
   prot_pool -> prot_P55230  (chloroplast)
   Genes: At1g27680

677. usage_prot_P56758
   prot_pool -> prot_P56758  (chloroplast)
   Genes: AtCg00150

678. usage_prot_P56759
   prot_pool -> prot_P56759  (chloroplast)
   Genes: AtCg00130

679. usage_prot_P56761
   prot_pool -> prot_P56761  (chloroplast)
   Genes: AtCg00270

680. usage_prot_P56765
   prot_pool -> prot_P56765  (chloroplast)
   Genes: AtCg00500

681. usage_prot_P56768
   prot_pool -> prot_P56768  (chloroplast)
   Genes: AtCg00510

682. usage_prot_P56769
   prot_pool -> prot_P56769  (chloroplast)
   Genes: AtCg00630

683. usage_prot_P56779
   prot_pool -> prot_P56779  (chloroplast)
   Genes: AtCg00580

684. usage_prot_P56780
   prot_pool -> prot_P56780  (chloroplast)
   Genes: AtCg00710

685. usage_prot_P56781
   prot_pool -> prot_P56781  (chloroplast)
   Genes: AtCg00550

686. usage_prot_P56782
   prot_pool -> prot_P56782  (chloroplast)
   Genes: AtCg00070

687. usage_prot_P56790
   prot_pool -> prot_P56790  (chloroplast)
   Genes: AtCg00300

688. usage_prot_P60129
   prot_pool -> prot_P60129  (chloroplast)
   Genes: AtCg00560

689. usage_prot_P61839
   prot_pool -> prot_P61839  (chloroplast)
   Genes: AtCg00690

690. usage_prot_P62090
   prot_pool -> prot_P62090  (chloroplast)
   Genes: AtCg01060

691. usage_prot_P62095
   prot_pool -> prot_P62095  (chloroplast)
   Genes: AtCg00570

692. usage_prot_P62100
   prot_pool -> prot_P62100  (chloroplast)
   Genes: AtCg00080

693. usage_prot_P62109
   prot_pool -> prot_P62109  (chloroplast)
   Genes: AtCg00220

694. usage_prot_P62113
   prot_pool -> prot_P62113  (chloroplast)
   Genes: AtCg00700

695. usage_prot_P93836
   prot_pool -> prot_P93836  (chloroplast)
   Genes: At1g06570

696. usage_prot_Q7XA78
   prot_pool -> prot_Q7XA78  (chloroplast)
   Genes: At1g03055

697. usage_prot_Q7XJM2
   prot_pool -> prot_Q7XJM2  (chloroplast)
   Genes: At2g44990

698. usage_prot_Q8L762
   prot_pool -> prot_Q8L762  (chloroplast)
   Genes: At2g32290

699. usage_prot_Q8VY26
   prot_pool -> prot_Q8VY26  (chloroplast)
   Genes: At4g32810

700. usage_prot_Q8VY77
   prot_pool -> prot_Q8VY77  (chloroplast)
   Genes: At1g27695

701. usage_prot_Q8VYW2
   prot_pool -> prot_Q8VYW2  (chloroplast)
   Genes: At5g18670

702. usage_prot_Q9M903
   prot_pool -> prot_Q9M903  (chloroplast)
   Genes: At3g06960

703. usage_prot_Q9SD76
   prot_pool -> prot_Q9SD76  (chloroplast)
   Genes: At3g46970

704. D-alanine:D-alanine ligase (ADP-forming) (R01150)
   Adenosine 5-triphosphate + 2 D-Alanine -> Adenosine 5-diphosphate + Orthophosphate + H+, proton + D-Alanyl-D-alanine  (chloroplast)
   Note: Evidence and GPR from Uniprot or BRENDA

705. ATP:Sedoheptulose 7-phosphate 1-phosphotransferase (R01843_EXP_1), EC 2.7.1.11
   Adenosine 5-triphosphate + Sedoheptulose 7-phosphate -> Adenosine 5-diphosphate + H+, proton + Sedoheptulose 1,7-bisphosphate  (chloroplast)
   Genes: ATKyr_1_2G23600

706. ATP:Sedoheptulose 7-phosphate 1-phosphotransferase (R01843_EXP_2), EC 2.7.1.11
   Adenosine 5-triphosphate + Sedoheptulose 7-phosphate -> Adenosine 5-diphosphate + H+, proton + Sedoheptulose 1,7-bisphosphate  (chloroplast)
   Genes: ATKyr_1_5G60280

707. Peptidylproline cis-trans-isomerase (R04273_EXP_1)
   Peptidylproline (omega=180) -> Peptidylproline (omega=0)  (chloroplast)
   Genes: ATKyr_1_3G10550

708. Peptidylproline cis-trans-isomerase (reversible) (R04273_REV_EXP_1)
   Peptidylproline (omega=0) -> Peptidylproline (omega=180)  (chloroplast)
   Genes: ATKyr_1_3G10550

709. Peptidylproline cis-trans-isomerase (R04273_EXP_2)
   Peptidylproline (omega=180) -> Peptidylproline (omega=0)  (chloroplast)
   Genes: ATKyr_1_3G56720

710. Peptidylproline cis-trans-isomerase (reversible) (R04273_REV_EXP_2)
   Peptidylproline (omega=0) -> Peptidylproline (omega=180)  (chloroplast)
   Genes: ATKyr_1_3G56720

711. Peptidylproline cis-trans-isomerase (R04273_EXP_3)
   Peptidylproline (omega=180) -> Peptidylproline (omega=0)  (chloroplast)
   Genes: ATKyr_1_4G46940

712. Peptidylproline cis-trans-isomerase (reversible) (R04273_REV_EXP_3)
   Peptidylproline (omega=0) -> Peptidylproline (omega=180)  (chloroplast)
   Genes: ATKyr_1_4G46940

713. Peptidylproline cis-trans-isomerase (R04273_EXP_4)
   Peptidylproline (omega=180) -> Peptidylproline (omega=0)  (chloroplast)
   Genes: ATKyr_1_5G20930

714. Peptidylproline cis-trans-isomerase (reversible) (R04273_REV_EXP_4)
   Peptidylproline (omega=0) -> Peptidylproline (omega=180)  (chloroplast)
   Genes: ATKyr_1_5G20930

715. Peptidylproline cis-trans-isomerase (R04273_EXP_5)
   Peptidylproline (omega=180) -> Peptidylproline (omega=0)  (chloroplast)
   Genes: ATKyr_1_5G35590

716. Peptidylproline cis-trans-isomerase (reversible) (R04273_REV_EXP_5)
   Peptidylproline (omega=0) -> Peptidylproline (omega=180)  (chloroplast)
   Genes: ATKyr_1_5G35590

717. Peptidylproline cis-trans-isomerase (R04273_EXP_6)
   Peptidylproline (omega=180) -> Peptidylproline (omega=0)  (chloroplast)
   Genes: ATKyr_1_5G44950

718. Peptidylproline cis-trans-isomerase (reversible) (R04273_REV_EXP_6)
   Peptidylproline (omega=0) -> Peptidylproline (omega=180)  (chloroplast)
   Genes: ATKyr_1_5G44950

719. sedoheptulose-7-phosphate:D-glyceraldehyde-3-phosphate glycolaldehydetransferase; (R06590_EXP_1)
   D-Ribose 5-phosphate + Aminofructose 6-phosphate -> Sedoheptulose 7-phosphate + Iminoerythrose 4-phosphate  (chloroplast)
   Genes: ATKyr_1_2G45670

720. sedoheptulose-7-phosphate:D-glyceraldehyde-3-phosphate glycolaldehydetransferase; (reversible) (R06590_REV_EXP_1)
   Sedoheptulose 7-phosphate + Iminoerythrose 4-phosphate -> D-Ribose 5-phosphate + Aminofructose 6-phosphate  (chloroplast)
   Genes: ATKyr_1_2G45670

721. sedoheptulose-7-phosphate:D-glyceraldehyde-3-phosphate glycolaldehydetransferase; (R06590_EXP_2)
   D-Ribose 5-phosphate + Aminofructose 6-phosphate -> Sedoheptulose 7-phosphate + Iminoerythrose 4-phosphate  (chloroplast)
   Genes: ATKyr_1_3G55550

722. sedoheptulose-7-phosphate:D-glyceraldehyde-3-phosphate glycolaldehydetransferase; (reversible) (R06590_REV_EXP_2)
   Sedoheptulose 7-phosphate + Iminoerythrose 4-phosphate -> D-Ribose 5-phosphate + Aminofructose 6-phosphate  (chloroplast)
   Genes: ATKyr_1_3G55550